Bacteroides sp. 3_1_19 (cgj-tang/MAMBO_MCMC_run): genome-scale metabolic model of Bacteroides sp.
File Bacteroides_45.xml in the GitHub repository cgj-tang/MAMBO_MCMC_run.

The model has 1227 reactions, 1076 metabolites and 869 genes. Metabolites by compartment: cytosol 985, extracellular 91.
The model file names no subsystems; reactions are grouped by the subsystem or pathway that their identifiers have in BiGG, VMH, KEGG or MetaCyc, so a group may be only a fragment of its pathway.

Subsystems (reactions, genes):
- Glycerophospholipid metabolism: 176, 12
- Cofactor and Prosthetic Group Biosynthesis: 86, 74
- Exchange and demand reactions: 85, 0
- Fatty acid synthesis: 79, 17
- Nucleotide Salvage Pathway: 61, 30
- Alternate Carbon Metabolism: 57, 74
- Transport, extracellular: 54, 31
- Cell Envelope Biosynthesis: 53, 42
- Transport: 37, 37
- Cell wall biosynthesis: 30, 9
- Arginine and proline metabolism: 25, 27
- Valine, leucine, and isoleucine metabolism: 22, 15
- Purine and Pyrimidine Biosynthesis: 22, 28
- Glycolysis / Gluconeogenesis: 18, 41
- Folate Metabolism: 17, 18
- Tyrosine, Tryptophan, and Phenylalanine Metabolism: 17, 19
- Nucleotide interconversion: 15, 9
- Reactions with no subsystem: 15, 17
- Peptide metabolism: 15, 6
- Exchange/demand reaction: 15, 109
- Pentose phosphate pathway: 15, 19
- Histidine metabolism: 14, 15
- Citric Acid Cycle: 13, 14
- Oxidative Phosphorylation: 12, 11
- Biotin metabolism: 11, 7
- Threonine and Lysine Metabolism: 11, 12
- Alanine and Aspartate Metabolism: 10, 18
- Pyruvate metabolism: 9, 17
- Starch and sucrose metabolism: 9, 16
- Lipopolysaccharide Biosynthesis / Recycling: 9, 11
- Vitamins and Cofactor Biosynthesis: 8, 7
- Porphyrin and chlorophyll metabolism: 8, 11
- Aminosugar metabolism: 7, 11
- Methionine Metabolism: 7, 7
- Glycine, serine, alanine, and threonine metabolism: 7, 8
- Glutamate metabolism: 7, 12
- Methionine and cysteine metabolism: 6, 12
- Cysteine Metabolism: 5, 11
- Vitamin B6 metabolism: 5, 3
- NAD Metabolism: 5, 7
- Glycine and Serine Metabolism: 5, 7
- Lysine metabolism: 4, 1
- Purine catabolism: 4, 1
- Membrane Lipid Metabolism: 4, 9
- Ubiquinone and other terpenoid-quinone biosynthesis: 4, 5
- Fatty acid activation: 4, 7
- Fructose and mannose metabolism: 4, 6
- Peptidoglycan Metabolism: 4, 3
- Amino Acid Metabolism: 3, 4
- Nucleotide Metabolism: 3, 3
- Vitamin B12 metabolism: 3, 5
- Thiamine metabolism: 3, 2
- Respiration: 3, 12
- Lipopolysaccharide biosynthesis: 3, 4
- Glyoxylate and dicarboxylate metabolism: 3, 2
- Terpenoid backbone biosynthesis: 3, 2
- COA SYNTHESIS: 3, 4
- Glyoxylate Metabolism: 3, 1
- Pentose and glucuronate interconversions: 3, 12
- TETRAHYDROBIOPTERIN METABOLISM: 3, 2
- Butanoate metabolism: 2, 4
- Aminosugars metabolism: 2, 10
- Redox Metabolism: 2, 3
- Peptidoglycan biosynthesis: 2, 6
- Phenylalanine, tyrosine and tryptophan biosynthesis: 2, 3
- Plant polysaccharide degradation: 2, 5
- Nitrogen metabolism: 2, 1
- Pyrimidine metabolism: 2, 3
- Folate biosynthesis: 2, 2
- Riboflavin metabolism: 2, 2
- Pyrimidine catabolism: 2, 1
- Galactose metabolism: 2, 3
- Purine synthesis: 2, 3
- Purine metabolism: 2, 2
- Central Metabolism: 2, 6
- Phenylalanine metabolism: 2, 2
- Methylglyoxal Metabolism: 2, 3
- Inositol phosphate metabolism: 2, 1
- Pyrimidine synthesis: 2, 1
- Gluconeogenesis: 2, 1
- ROS Detoxification: 2, 2
- Tryptophan metabolism: 2, 2
- Aminobenzoate degradation: 1, 4
- Energy Production and Conversion: 1, 2
- UREA CYCLE: 1, 1
- Selenoamino acid metabolism: 1, 1
- Phosphonate and phosphinate metabolism: 1, 1
- Urea cycle/amino group metabolism: 1, 3
- Alternate Carbon and Nitrogen source, Amines and Polyamines Metabolism: 1, 1
- Glycerolipid metabolism: 1, 2
- Fatty Acid Degradation: 1, 7
- Teichoic acid biosynthesis: 1, 2
- Glycine, serine and threonine metabolism: 1, 1
- One carbon pool by folate: 1, 2
- Alternate Carbon and Nitrogen source, Dipeptide Metabolism: 1, 6
- Amino acids and related molecules: 1, 1
- Energy Metabolism: 1, 2
- Channel-type facilitator: 1, 4
- Tyrosine metabolism: 1, 1
- Anaplerotic Reactions: 1, 1
- Propanoate metabolism: 1, 2
- Nucleotides and nucleic acids: 1, 1
- Nicotinate and nicotinamide metabolism: 1, 0
- ATP-driven transport: 1, 1
- Vitamin B2 metabolism: 1, 2
- Nitrate Reduction Pathway: 1, 2
- aminophosphonate metabolism: 1, 1
- TCA cycle: 1, 2
- Cofactor biosynthesis: Vitamin B12: 1, 1
- Fatty Acid Metabolism: 1, 1
- CoA Biosynthesis: 1, 1
- Tetrahydrobiopterin: 1, 1
- Raffinose Metabolism: 1, 1
- LIPOATE METABOLISM: 1, 1
- Nucleotides: 1, 2
- Cell wall: 1, 2
- Cofactor and Prosthetic Group Metabolism: 1, 5
- Sulfur metabolism: 1, 1
- Ubiquinone Biosynthesis: 1, 2

Biomass reaction biomass0: 0.0078094 acyl carrier protein + 0.092476 Peptidoglycan polymer (n subunits) + 0.50006 L-alanine + 0.0078094 S-Adenosyl-L-methionine + 0.28827 L-argininium(1+) + 0.23468 L-asparagine + 0.23468 L-aspartate(1-) + 40.1701 ATP + 0.0078094 calcium(2+) + 0.0078094 Chloride + 0.0078094 Coenzyme A + 0.0078094 Co2+ + 0.12988 CTP + 0.0078094 Cu2+ + 0.08898 L-cysteine + 0.011747 dATP + 0.011747 dCTP + 0.011747 dGTP + DNA replication + 0.011747 dTTP + 0.0078094 Flavin adenine dinucleotide oxidized + 0.0078094 Fe2+ + 0.0078094 Fe3+ + 0.25601 L-glutamine + 0.25601 L-glutamate(1-) + 0.5958 Glycine + 0.2091 GTP + 34.7965 Water + 0.092623 L-histidine + 0.28255 L-isoleucine + 0.0078094 potassium + 0.43866 L-leucine + 0.33355 L-lysinium(1+) + 0.14934 L-methionine + 0.0078094 magnesium + 0.0078094 Mn2+ + 0.0078094 Nicotinamide adenine dinucleotide + 0.0078094 Nicotinamide adenine dinucleotide phosphate + 0.18056 L-phenylalanine + 0.21543 L-proline + Protein biosynthesis + 0.0078094 Pyridoxal 5'-phosphate + 0.0078094 Riboflavin + RNA transcription + 0.2097 L-serine + 0.0078094 sulfate + 0.24665 L-threonine + 0.055157 L-tryptophan + 0.13425 L-tyrosine + 0.092476 Undecaprenyl diphosphate + 0.14027 UTP + 0.4116 L-valine + 0.0078094 Zinc => 0.092476 Peptidoglycan polymer (n-1 subunits) + 40 ADP + 0.0078094 apoprotein + Produced biomass + 40 proton + 39.9922 hydrogenphosphate + 0.6024 Diphosphate